Biosynthesis of secondary metabolites - Mycobacterium xenopi (part 2 of 3)
KEGG pathway mxe01110
Organism: Mycobacterium xenopi (Prokaryotes > Bacteria > Actinomycetota > Mycobacterium)
The steps and any description are KEGG's general ones. This genome's genes are matched to them by orthology.

Ornithine-ammonia cycle (module M00978, partly present)
2) L-Glutamine <=> Carbamoyl phosphate. 2 ATP + L-Glutamine + HCO3- + H2O <=> 2 ADP + Orthophosphate + L-Glutamate + Carbamoyl phosphate (R00575, EC 6.3.5.5). Catalysed by carbamoyl-phosphate synthase large subunit: carB (MYXE_29280); carbamoyl-phosphate synthase small subunit: carA (MYXE_29290).
3) Carbamoyl phosphate <=> L-Citrulline. Carbamoyl phosphate + L-Ornithine <=> Orthophosphate + L-Citrulline (R01398, EC 2.1.3.3). Catalysed by ornithine carbamoyltransferase: argF (MYXE_26860).
4) L-Citrulline <=> N-(L-Arginino)succinate. ATP + L-Citrulline + L-Aspartate <=> AMP + Diphosphate + N-(L-Arginino)succinate (R01954, EC 6.3.4.5). Catalysed by argininosuccinate synthase: argG (MYXE_26840).
5) N-(L-Arginino)succinate <=> L-Arginine. N-(L-Arginino)succinate <=> Fumarate + L-Arginine (R01086, EC 4.3.2.1). Catalysed by argininosuccinate lyase: MYXE_26830.
6) L-Arginine <=> CO2 + Ammonia. Reaction R13308. No gene is listed for this step.

Phenylalanine biosynthesis, chorismate => phenylpyruvate => phenylalanine (module M00024, partly present)
1) Chorismate <=> Prephenate (R01715, EC 5.4.99.5). Catalysed by chorismate mutase: MYXE_12490.
2) Prephenate <=> Phenylpyruvate. Prephenate <=> Phenylpyruvate + H2O + CO2 (R01373, EC 4.2.1.51, 4.2.1.91). Catalysed by cyclohexadienyl dehydratase: MYXE_00800; prephenate dehydratase: MYXE_00790.
3) Phenylpyruvate <=> L-Phenylalanine. L-Phenylalanine + 2-Oxoglutarate <=> Phenylpyruvate + L-Glutamate (R00694, EC 2.6.1.9). Catalysed by histidinol-phosphate aminotransferase: pat, MYXE_20890, hisC, MYXE_39320.

Ergothioneine biosynthesis, bacteria, histidine => ergothioneine (module M01062, partly present)
1) L-Glutamate + L-Cysteine => gamma-L-Glutamyl-L-cysteine. ATP + L-Glutamate + L-Cysteine <=> ADP + Orthophosphate + gamma-L-Glutamyl-L-cysteine (R00894, EC 6.3.2.2). Catalysed by glutamate---cysteine ligase: MYXE_03620.
2) New starting compound: L-Histidine => Hercynine. L-Histidine + 3 S-Adenosyl-L-methionine + H+ <=> Hercynine + 3 S-Adenosyl-L-homocysteine (R01169, EC 2.1.1.44). Catalysed by L-histidine Nalpha-methyltransferase: egtD (MYXE_03650).
3) gamma-L-Glutamyl-L-cysteine + Hercynine => gamma-L-Glutamyl-S-(hercyn-2-yl)-L-cysteine S-oxide. Hercynine + gamma-L-Glutamyl-L-cysteine + Oxygen <=> gamma-L-Glutamyl-S-(hercyn-2-yl)-L-cysteine S-oxide + H2O (R11013, EC 1.14.99.50). Catalysed by gamma-glutamyl hercynylcysteine S-oxide synthase: egtB (MYXE_03630).
4) gamma-L-Glutamyl-S-(hercyn-2-yl)-L-cysteine S-oxide => S-(Hercyn-2-yl)-L-cysteine S-oxide. gamma-L-Glutamyl-S-(hercyn-2-yl)-L-cysteine S-oxide + H2O <=> S-(Hercyn-2-yl)-L-cysteine S-oxide + L-Glutamate (R11021, EC 3.5.1.118). Catalysed by gamma-glutamyl hercynylcysteine S-oxide hydrolase: egtC (MYXE_03640).
5) S-(Hercyn-2-yl)-L-cysteine S-oxide => Ergothioneine. Reaction R11023. No gene is listed for this step.

Further reactions
Obtusifoliol <=> 4alpha-Methyl-5alpha-ergosta-8,14,24(28)-trien-3beta-ol. Obtusifoliol + 3 [Reduced NADPH---hemoprotein reductase] + 3 Oxygen <=> 4alpha-Methyl-5alpha-ergosta-8,14,24(28)-trien-3beta-ol + Formate + 3 [Oxidized NADPH---hemoprotein reductase] + 4 H2O (R05731, EC 1.14.14.154). Catalysed by sterol 14alpha-demethylase: cyp51 (MYXE_06880).
Lanosterol <=> 4,4-Dimethyl-5alpha-cholesta-8,14,24-trien-3beta-ol. Lanosterol + 3 [Reduced NADPH---hemoprotein reductase] + 3 Oxygen <=> 4,4-Dimethyl-5alpha-cholesta-8,14,24-trien-3beta-ol + Formate + 3 [Oxidized NADPH---hemoprotein reductase] + 4 H2O (R05640, EC 1.14.14.154). Catalysed by sterol 14alpha-demethylase: cyp51.
OPC8-CoA <=> trans-2-Enoyl-OPC8-CoA. OPC8-CoA + FAD <=> trans-2-Enoyl-OPC8-CoA + FADH2 (R07888, EC 1.3.3.6). Catalysed by acyl-CoA oxidase: MYXE_19820.
3-Oxo-OPC8-CoA <=> OPC6-CoA. OPC6-CoA + Acetyl-CoA <=> CoA + 3-Oxo-OPC8-CoA (R07891, EC 2.3.1.16). Catalysed by acetyl-CoA acyltransferase: MYXE_07010, atoB_1 (MYXE_07780), MYXE_09240, atoB_2 (MYXE_09880), MYXE_10810, MYXE_14500, ltp1 (MYXE_32120), MYXE_42350.
OPC6-CoA <=> trans-2-Enoyl-OPC6-CoA. OPC6-CoA + FAD <=> trans-2-Enoyl-OPC6-CoA + FADH2 (R07892, EC 1.3.3.6). Catalysed by acyl-CoA oxidase: MYXE_19820.
3-Oxo-OPC6-CoA <=> OPC4-CoA. OPC4-CoA + Acetyl-CoA <=> CoA + 3-Oxo-OPC6-CoA (R07895, EC 2.3.1.16). Catalysed by acetyl-CoA acyltransferase: MYXE_07010, atoB_1, MYXE_09240, atoB_2, MYXE_10810, MYXE_14500, ltp1, MYXE_42350.
OPC4-CoA <=> trans-2-Enoyl-OPC4-CoA. OPC4-CoA + FAD <=> trans-2-Enoyl-OPC4-CoA + FADH2 (R07896, EC 1.3.3.6). Catalysed by acyl-CoA oxidase: MYXE_19820.
3-Oxo-OPC4-CoA <=> (+)-7-Isojasmonic acid CoA. (+)-7-Isojasmonic acid CoA + Acetyl-CoA <=> CoA + 3-Oxo-OPC4-CoA (R07899, EC 2.3.1.16). Catalysed by acetyl-CoA acyltransferase: MYXE_07010, atoB_1, MYXE_09240, atoB_2, MYXE_10810, MYXE_14500, ltp1, MYXE_42350.
Acetyl-CoA <=> Acetoacetyl-CoA. 2 Acetyl-CoA <=> CoA + Acetoacetyl-CoA (R00238, EC 2.3.1.16, 2.3.1.9). Catalysed by acetyl-CoA C-acetyltransferase: MYXE_05190, fadA5 (MYXE_06040), ltp3 (MYXE_06240), MYXE_08300, fadA (MYXE_11530), MYXE_12550, fadA3 (MYXE_13680), fadA4 (MYXE_16490), MYXE_16810, MYXE_25500, MYXE_42600, fadA2 (MYXE_46190); acetyl-CoA acyltransferase: MYXE_07010, atoB_1, MYXE_09240, atoB_2, MYXE_10810, MYXE_14500, ltp1, MYXE_42350.
D-Ribulose 1,5-bisphosphate <=> 2-Phosphoglycolate + 3-Phospho-D-glycerate. D-Ribulose 1,5-bisphosphate + Oxygen <=> 3-Phospho-D-glycerate + 2-Phosphoglycolate (R03140, EC 4.1.1.39). Catalysed by ribulose-bisphosphate carboxylase large chain: cbbL (MYXE_05550); ribulose-bisphosphate carboxylase small chain: MYXE_05540.
2-Phosphoglycolate <=> Glycolate. 2-Phosphoglycolate + H2O <=> Glycolate + Orthophosphate (R01334, EC 3.1.3.18). Catalysed by phosphoglycolate phosphatase: MYXE_20870.
Glycolate + Oxygen <=> Glyoxylate + Hydrogen peroxide (R00475, EC 1.1.3.15). Catalysed by glycolate dehydrogenase FAD-linked subunit: MYXE_05840, MYXE_15740.
Hydrogen peroxide <=> Oxygen. 2 Hydrogen peroxide <=> Oxygen + 2 H2O (R00009, EC 1.11.1.6). Catalysed by catalase: srpA (MYXE_07270), MYXE_20520, MYXE_37570.
Glycine <=> L-Serine. 5,10-Methylenetetrahydrofolate + Glycine + H2O <=> Tetrahydrofolate + L-Serine (R00945, EC 2.1.2.1). Catalysed by glycine hydroxymethyltransferase: glyA (MYXE_13890), glyA1 (MYXE_13900).
Glycine <=> Ammonia. Glycine + Tetrahydrofolate + NAD+ <=> 5,10-Methylenetetrahydrofolate + Ammonia + CO2 + NADH + H+ (R01221, EC 1.4.1.27). Catalysed by glycine cleavage system P protein (glycine dehydrogenase): gcvP (MYXE_25750); dihydrolipoyl dehydrogenase: lpdC (MYXE_43160); glycine cleavage system T protein (aminomethyltransferase): gcvT (MYXE_21370); glycine cleavage system H protein: gcvH (MYXE_25810).
2-Methoxy-6-all-trans-polyprenyl-1,4-benzoquinol <=> 5-Methoxy-2-methyl-3-(all-trans-polyprenyl)benzene-1,4-diol. S-Adenosyl-L-methionine + 2-Methoxy-6-all-trans-polyprenyl-1,4-benzoquinol <=> S-Adenosyl-L-homocysteine + 5-Methoxy-2-methyl-3-(all-trans-polyprenyl)benzene-1,4-diol (R09737, EC 2.1.1.201). Catalysed by demethylmenaquinone methyltransferase / 2-methoxy-6-polyprenyl-1,4-benzoquinol methylase: menG.
D-Fructose 6-phosphate <=> D-Mannose 6-phosphate. D-Mannose 6-phosphate <=> D-Fructose 6-phosphate (R00772, EC 5.3.1.8). Catalysed by mannose-6-phosphate isomerase: manA (MYXE_37030).
D-Mannose 6-phosphate <=> D-Mannose 1-phosphate (R01818, EC 5.4.2.8). Catalysed by phosphomannomutase: MYXE_37050, pmmB (MYXE_37790).
D-Mannose 1-phosphate <=> GDP-mannose. GTP + D-Mannose 1-phosphate <=> Diphosphate + GDP-mannose (R00885, EC 2.7.7.13). Catalysed by mannose-1-phosphate guanylyltransferase: manB (MYXE_37120).
Anthraniloyl-CoA <=> 2-Methylquinolin-4-ol. Anthraniloyl-CoA + 2 Malonyl-CoA <=> 2-Methylquinolin-4-ol + 3 CO2 + 3 CoA (R12049, EC 2.3.1.-). Catalysed by acyl carrier protein: acpM (MYXE_20740).
Indoleglycerol phosphate <=> Indole. Indoleglycerol phosphate <=> Indole + D-Glyceraldehyde 3-phosphate (R02340, EC 4.2.1.20). Catalysed by tryptophan synthase alpha chain: trpA; tryptophan synthase beta chain: trpB.
L-Methionine <=> S-Adenosyl-L-methionine. Orthophosphate + Diphosphate + S-Adenosyl-L-methionine <=> ATP + L-Methionine + H2O (R00177, EC 2.5.1.6). Catalysed by S-adenosylmethionine synthetase: metK (MYXE_29200).
Fe-coproporphyrin III <=> Heme. Fe-coproporphyrin III + 2 Hydrogen peroxide <=> Heme + 2 CO2 + 4 H2O (R11522, EC 1.3.98.5). Catalysed by hydrogen peroxide-dependent heme synthase: MYXE_30920.
L-Arogenate <=> L-Phenylalanine. L-Arogenate <=> L-Phenylalanine + H2O + CO2 (R00691, EC 4.2.1.51, 4.2.1.91). Catalysed by cyclohexadienyl dehydratase: MYXE_00800; prephenate dehydratase: MYXE_00790.
O-Acetyl-L-serine + Hydrogen sulfide <=> L-Cysteine. O-Acetyl-L-serine + Hydrogen sulfide <=> L-Cysteine + Acetate (R00897, EC 2.5.1.47). Catalysed by cysteine synthase: MYXE_03940.
Lanosterol <=> 4,4-Dimethyl-5alpha-cholesta-8,14,24-trien-3beta-ol. Lanosterol + 6 Reduced ferredoxin + 6 H+ + 3 Oxygen <=> 4,4-Dimethyl-5alpha-cholesta-8,14,24-trien-3beta-ol + Formate + 6 Oxidized ferredoxin + 4 H2O (R12323, EC 1.14.15.36). Catalysed by sterol 14alpha-demethylase: cyp51.
Acyl-carrier protein + Malonyl-CoA <=> Malonyl-[acyl-carrier protein]. Malonyl-CoA + Acyl-carrier protein <=> CoA + Malonyl-[acyl-carrier protein] (R01626, EC 2.3.1.39). Catalysed by [acyl-carrier-protein] S-malonyltransferase: fabD (MYXE_20750), fabD2 (MYXE_40290).
Links Long-chain acyl-[acyl-carrier protein] + Malonyl-[acyl-carrier protein] and Acyl-carrier protein + Long-chain 3-oxoacyl-[acyl-carrier protein]. Long-chain acyl-[acyl-carrier protein] + Malonyl-[acyl-carrier protein] <=> Long-chain 3-oxoacyl-[acyl-carrier protein] + CO2 + Acyl-carrier protein (R13258, EC 2.3.1.293). Catalysed by meromycolic acid 3-oxoacyl-[acyl-carrier protein] synthase I: kasA (MYXE_20730).
Links Very-long-chain acyl-[acyl-carrier protein] + Malonyl-[acyl-carrier protein] and Acyl-carrier protein + Very-long-chain 3-oxoacyl-[acyl-carrier protein]. Very-long-chain acyl-[acyl-carrier protein] + Malonyl-[acyl-carrier protein] <=> Very-long-chain 3-oxoacyl-[acyl-carrier protein] + CO2 + Acyl-carrier protein (R13262, EC 2.3.1.293). Catalysed by meromycolic acid 3-oxoacyl-[acyl-carrier protein] synthase I: kasA.
Ultra-long-chain mono-unsaturated acyl-[acyl-carrier protein] + Malonyl-[acyl-carrier protein] <=> Ultra-long-chain mono-unsaturated 3-oxo-fatty acyl-[acyl-carrier protein]. Ultra-long-chain mono-unsaturated acyl-[acyl-carrier protein] + Malonyl-[acyl-carrier protein] <=> Ultra-long-chain mono-unsaturated 3-oxo-fatty acyl-[acyl-carrier protein] + CO2 + Acyl-carrier protein (R13266, EC 2.3.1.293). Catalysed by meromycolic acid 3-oxoacyl-[acyl-carrier protein] synthase I: kasA.
Ultra-long-chain mono-unsaturated 3-oxo-fatty acyl-[acyl-carrier protein] <=> Ultra-long-chain mono-unsaturated (3R)-3-hydroxyacyl-[acyl-carrier protein]. Ultra-long-chain mono-unsaturated (3R)-3-hydroxyacyl-[acyl-carrier protein] + NADP+ <=> Ultra-long-chain mono-unsaturated 3-oxo-fatty acyl-[acyl-carrier protein] + NADPH + H+ (R13267, EC 1.1.1.-). Catalysed by meromycolic acid 3-oxoacyl-[acyl-carrier protein] reductase: fabG1 (MYXE_28440).
Ultra-long-chain mono-unsaturated (3R)-3-hydroxyacyl-[acyl-carrier protein] <=> Ultra-long-chain mono-unsaturated trans-2-enoyl-[acyl-carrier protein]. Ultra-long-chain mono-unsaturated (3R)-3-hydroxyacyl-[acyl-carrier protein] <=> Ultra-long-chain mono-unsaturated trans-2-enoyl-[acyl-carrier protein] + H2O (R13268, EC 4.2.1.-). Catalysed by meromycolic acid (3R)-3-hydroxyacyl-[acyl-carrier protein] dehydratase HadA: MYXE_40460; meromycolic acid (3R)-3-hydroxyacyl-[acyl-carrier protein] dehydratase HadB: hadB (MYXE_40450).
Ultra-long-chain mono-unsaturated trans-2-enoyl-[acyl-carrier protein] <=> Ultra-long-chain mono-unsaturated acyl-[acyl-carrier protein]. Ultra-long-chain mono-unsaturated acyl-[acyl-carrier protein] + NAD+ <=> Ultra-long-chain mono-unsaturated trans-2-enoyl-[acyl-carrier protein] + NADH + H+ (R13269, EC 1.3.1.118). Catalysed by meromycolic acid enoyl-[acyl-carrier protein] reductase: inhA (MYXE_28430).
Ultra-long-chain di-unsaturated acyl-[acyl-carrier protein] + Malonyl-[acyl-carrier protein] <=> Ultra-long-chain di-unsaturated 3-oxo-fatty acyl-[acyl-carrier protein]. Ultra-long-chain di-unsaturated acyl-[acyl-carrier protein] + Malonyl-[acyl-carrier protein] <=> Ultra-long-chain di-unsaturated 3-oxo-fatty acyl-[acyl-carrier protein] + CO2 + Acyl-carrier protein (R13270, EC 2.3.1.294). Catalysed by meromycolic acid 3-oxoacyl-[acyl-carrier protein] synthase II: kasB (MYXE_20720), MYXE_43070.
Ultra-long-chain di-unsaturated 3-oxo-fatty acyl-[acyl-carrier protein] <=> Ultra-long-chain di-unsaturated (3R)-3-hydroxyacyl-[acyl-carrier protein]. Ultra-long-chain di-unsaturated (3R)-3-hydroxyacyl-[acyl-carrier protein] + NADP+ <=> Ultra-long-chain di-unsaturated 3-oxo-fatty acyl-[acyl-carrier protein] + NADPH + H+ (R13271, EC 1.1.1.-). Catalysed by meromycolic acid 3-oxoacyl-[acyl-carrier protein] reductase: fabG1.
Ultra-long-chain di-unsaturated (3R)-3-hydroxyacyl-[acyl-carrier protein] <=> Ultra-long-chain di-unsaturated trans-2-enoyl-[acyl-carrier protein]. Ultra-long-chain di-unsaturated (3R)-3-hydroxyacyl-[acyl-carrier protein] <=> Ultra-long-chain di-unsaturated trans-2-enoyl-[acyl-carrier protein] + H2O (R13272, EC 4.2.1.-). Catalysed by meromycolic acid (3R)-3-hydroxyacyl-[acyl-carrier protein] dehydratase HadB: hadB; meromycolic acid (3R)-3-hydroxyacyl-[acyl-carrier protein] dehydratase HadC: MYXE_40440; meromycolic acid (3R)-3-hydroxyacyl-[acyl-carrier protein] dehydratase HadD: MYXE_42140.
Ultra-long-chain di-unsaturated trans-2-enoyl-[acyl-carrier protein] <=> Ultra-long-chain di-unsaturated acyl-[acyl-carrier protein]. Ultra-long-chain di-unsaturated acyl-[acyl-carrier protein] + NAD+ <=> Ultra-long-chain di-unsaturated trans-2-enoyl-[acyl-carrier protein] + NADH + H+ (R13273, EC 1.3.1.118). Catalysed by meromycolic acid enoyl-[acyl-carrier protein] reductase: inhA.
Acetyl-CoA <=> Malonyl-CoA. ATP + Acetyl-CoA + HCO3- <=> ADP + Orthophosphate + Malonyl-CoA (R00742, EC 6.4.1.2). Catalysed by acetyl-CoA carboxylase biotin carboxyl carrier protein: MYXE_36640; acetyl-CoA/propionyl-CoA/long-chain acyl-CoA carboxylase, biotin carboxylase, biotin carboxyl carrier protein: accA3 (MYXE_37390); acetyl-CoA/propionyl-CoA carboxylase carboxyl transferase subunit: accD6 (MYXE_20710).
Acetaldehyde <=> Acetate. Acetaldehyde + NAD+ + H2O <=> Acetate + NADH + H+ (R00710, EC 1.2.1.3). Catalysed by aldehyde dehydrogenase (NAD+): MYXE_01740, aldA (MYXE_06920), MYXE_08380, MYXE_09000, MYXE_11100, MYXE_17470, MYXE_35880, MYXE_42410, MYXE_46410, MYXE_47590, MYXE_48100.
Acetate <=> Acetyl-CoA. ATP + Acetate + CoA <=> AMP + Diphosphate + Acetyl-CoA (R00235, EC 6.2.1.1). Catalysed by acetyl-CoA synthetase: MYXE_04120, MYXE_48250.
Propanoyl-CoA + Acetyl-CoA <=> 2-Methylacetoacetyl-CoA. Propanoyl-CoA + Acetyl-CoA <=> CoA + 2-Methylacetoacetyl-CoA (R00927, EC 2.3.1.16). Catalysed by acetyl-CoA acyltransferase: MYXE_07010, atoB_1, MYXE_09240, atoB_2, MYXE_10810, MYXE_14500, ltp1, MYXE_42350.
cis-beta-D-Glucosyl-2-hydroxycinnamate <=> cis-2-Hydroxycinnamate. cis-beta-D-Glucosyl-2-hydroxycinnamate + H2O <=> cis-2-Hydroxycinnamate + D-Glucose (R04998, EC 3.2.1.21). Catalysed by beta-glucosidase: bglS (MYXE_46980).
Acetaldehyde <=> Acetate. Acetaldehyde + NADP+ + H2O <=> Acetate + NADPH + H+ (R00711, EC 1.2.1.-). Catalysed by aldehyde dehydrogenase: MYXE_43410.
Malonyl-CoA <=> Dodecanoyl-[acyl-carrier protein]. Malonyl-CoA + Acetyl-CoA <=> Dodecanoyl-[acyl-carrier protein] (R11671). Catalysed by 3-oxoacyl-[acyl-carrier protein] reductase: MYXE_05170, MYXE_08410, MYXE_08420, MYXE_10290, MYXE_10780, fabG2 (MYXE_16800), MYXE_16950, fabG4 (MYXE_46200); [acyl-carrier-protein] S-malonyltransferase: fabD, fabD2.
Pyruvate <=> Phosphoenolpyruvate. ATP + Pyruvate + H2O <=> AMP + Phosphoenolpyruvate + Orthophosphate (R00199, EC 2.7.9.2). Catalysed by pyruvate, water dikinase: MYXE_09640.
Pyruvate <=> Phosphoenolpyruvate. ATP + Pyruvate <=> ADP + Phosphoenolpyruvate (R00200, EC 2.7.1.40). Catalysed by pyruvate kinase: pyk (MYXE_27470).
Pyruvate <=> Acetyl-CoA. Pyruvate + CoA + NAD+ <=> Acetyl-CoA + CO2 + NADH + H+ (R00209, EC 1.2.1.104). Catalysed by pyruvate dehydrogenase E1 component: aceE (MYXE_20770); dihydrolipoyl dehydrogenase: lpdC; pyruvate dehydrogenase E2 component (dihydrolipoyllysine-residue acetyltransferase): MYXE_21290.
Pyruvate <=> Acetyl-CoA. 2 Reduced ferredoxin + Acetyl-CoA + CO2 + 2 H+ <=> 2 Oxidized ferredoxin + Pyruvate + CoA (R01196, EC 1.2.7.11). Catalysed by 2-oxoglutarate/2-oxoacid ferredoxin oxidoreductase subunit alpha: MYXE_18090; 2-oxoglutarate/2-oxoacid ferredoxin oxidoreductase subunit beta: korB (MYXE_18100).
Oxaloacetate <=> Phosphoenolpyruvate. GTP + Oxaloacetate <=> GDP + Phosphoenolpyruvate + CO2 (R00431, EC 4.1.1.32). Catalysed by phosphoenolpyruvate carboxykinase (GTP): pckG (MYXE_46740).
Oxaloacetate <=> Phosphoenolpyruvate. ITP + Oxaloacetate <=> IDP + Phosphoenolpyruvate + CO2 (R00726, EC 4.1.1.32). Catalysed by phosphoenolpyruvate carboxykinase (GTP): pckG.
Sinapyl alcohol <=> Syringyl lignin (R03919, EC 1.11.1.21). Catalysed by catalase-peroxidase: katG2 (MYXE_24510).
Dopamine <=> 3,4-Dihydroxyphenylacetaldehyde. Dopamine + H2O + Oxygen <=> 3,4-Dihydroxyphenylacetaldehyde + Ammonia + Hydrogen peroxide (R04300, EC 1.4.3.4). Catalysed by monoamine oxidase: MYXE_36190, MYXE_36200.
L-Tyrosine <=> 3-(4-Hydroxyphenyl)pyruvate. L-Tyrosine + 2-Oxoglutarate <=> 3-(4-Hydroxyphenyl)pyruvate + L-Glutamate (R00734, EC 2.6.1.9). Catalysed by histidinol-phosphate aminotransferase: pat, MYXE_20890, hisC, MYXE_39320.
Coniferyl alcohol <=> Guaiacyl lignin (R02596, EC 1.11.1.21). Catalysed by catalase-peroxidase: katG2.
4-Coumaryl alcohol <=> p-Hydroxyphenyl lignin (R04007, EC 1.11.1.21). Catalysed by catalase-peroxidase: katG2.
Isopentenyl diphosphate + Geranyl diphosphate <=> 2-cis,6-trans-Farnesyl diphosphate. Geranyl diphosphate + Isopentenyl diphosphate <=> 2-cis,6-trans-Farnesyl diphosphate + Diphosphate (R08528, EC 2.5.1.68). Catalysed by short-chain Z-isoprenyl diphosphate synthase: MYXE_13840.
2-cis,6-trans-Farnesyl diphosphate <=> trans,octacis-Decaprenyl diphosphate. 2-cis,6-trans-Farnesyl diphosphate + 7 Isopentenyl diphosphate <=> trans,octacis-Decaprenyl diphosphate + 7 Diphosphate (R09244, EC 2.5.1.86). Catalysed by trans,polycis-decaprenyl diphosphate synthase: uppS (MYXE_19080).
Dimethylallyl diphosphate <=> tRNA containing 6-isopentenyladenosine. Dimethylallyl diphosphate + tRNA adenine <=> Diphosphate + tRNA containing 6-isopentenyladenosine (R01122, EC 2.5.1.75). Catalysed by tRNA dimethylallyltransferase: miaA (MYXE_31440).
Dimethylallyl diphosphate <=> 1-Hydroxy-2-methyl-2-butenyl 4-diphosphate. Dimethylallyl diphosphate + 2 Oxidized ferredoxin + H2O <=> 1-Hydroxy-2-methyl-2-butenyl 4-diphosphate + 2 Reduced ferredoxin + 2 H+ (R08210, EC 1.17.7.4). Catalysed by 4-hydroxy-3-methylbut-2-en-1-yl diphosphate reductase: ispH1.
Isochorismate <=> Salicylate. Isochorismate <=> Salicylate + Pyruvate (R06602, EC 4.2.99.21). Catalysed by salicylate synthetase: mbtI (MYXE_18740).
L-Valine <=> 3-Methyl-2-oxobutanoic acid. L-Valine + Pyruvate <=> 3-Methyl-2-oxobutanoic acid + L-Alanine (R01215, EC 2.6.1.66). Catalysed by alanine-synthesizing transaminase: aspC (MYXE_44900).
2-Oxoglutarate <=> Succinyl-CoA. 2 Reduced ferredoxin + Succinyl-CoA + CO2 + 2 H+ <=> 2 Oxidized ferredoxin + 2-Oxoglutarate + CoA (R01197, EC 1.2.7.11, 1.2.7.3). Catalysed by 2-oxoglutarate/2-oxoacid ferredoxin oxidoreductase subunit alpha: MYXE_18090; 2-oxoglutarate/2-oxoacid ferredoxin oxidoreductase subunit beta: korB.
2-Oxoglutarate <=> Succinyl-CoA. 2-Oxoglutarate + CoA + NAD+ <=> Succinyl-CoA + CO2 + NADH + H+ (R08549, EC 1.2.1.105). Catalysed by dihydrolipoyl dehydrogenase: lpdC; multifunctional 2-oxoglutarate metabolism enzyme: kgd (MYXE_15630).
L-Glutamate <=> 2-Oxoglutarate. 2 L-Glutamate + NADP+ <=> L-Glutamine + 2-Oxoglutarate + NADPH + H+ (R00114, EC 1.4.1.13). Catalysed by glutamate synthase (NADPH) large chain: gltB (MYXE_00540); glutamate synthase (NADPH) small chain: gltD (MYXE_00550).
L-Glutamate <=> L-Glutamyl 5-phosphate. ATP + L-Glutamate <=> ADP + L-Glutamyl 5-phosphate (R00239, EC 2.7.2.11). Catalysed by glutamate 5-kinase: proB (MYXE_18250).
L-Glutamate <=> N-Acetyl-L-glutamate. Acetyl-CoA + L-Glutamate <=> CoA + N-Acetyl-L-glutamate (R00259, EC 2.3.1.1). Catalysed by amino-acid N-acetyltransferase: argA (MYXE_31660); glutamate N-acetyltransferase / amino-acid N-acetyltransferase: argJ (MYXE_26890); N-acetylglutamate synthase: MYXE_43780.
N-Acetyl-L-glutamate <=> N-Acetyl-L-glutamate 5-phosphate. ATP + N-Acetyl-L-glutamate <=> ADP + N-Acetyl-L-glutamate 5-phosphate (R02649, EC 2.7.2.8). Catalysed by acetylglutamate kinase: argB (MYXE_26880).
Uroporphyrinogen I <=> Coproporphyrinogen I. Uroporphyrinogen I <=> Coproporphyrinogen I + 4 CO2 (R04972, EC 4.1.1.37). Catalysed by uroporphyrinogen decarboxylase: hemE.
Coproporphyrinogen III <=> Coproporphyrin III. Coproporphyrinogen III + 3 Oxygen <=> Coproporphyrin III + 3 Hydrogen peroxide (R04178, EC 1.3.3.15). Catalysed by protoporphyrinogen/coproporphyrinogen III oxidase: MYXE_30930.
Protoporphyrin <=> Magnesium protoporphyrin. ATP + Protoporphyrin + Magnesium cation + H2O <=> ADP + Orthophosphate + Magnesium protoporphyrin + 2 H+ (R03877, EC 6.6.1.1). Catalysed by magnesium chelatase subunit D: MYXE_32410; magnesium chelatase subunit I: MYXE_12610.
Heme <=> Heme O. Heme + H2O + trans,trans-Farnesyl diphosphate <=> Heme O + Diphosphate (R07411, EC 2.5.1.141). Catalysed by heme o synthase: ctaB_1 (MYXE_12160), ctaB_2 (MYXE_28800).
Heme O <=> Heme A. Heme O + H2O + 2 Acceptor <=> Heme A + 2 Reduced acceptor (R07412, EC 1.17.99.9). Catalysed by heme a synthase: MYXE_28720.
3-Phospho-D-glycerate <=> 3-Phospho-D-glyceroyl phosphate. ATP + 3-Phospho-D-glycerate <=> ADP + 3-Phospho-D-glyceroyl phosphate (R01512, EC 2.7.2.3). Catalysed by phosphoglycerate kinase: pgk_1 (MYXE_05920), pgk_2 (MYXE_28900).
3-Phospho-D-glycerate <=> 3-Phosphonooxypyruvate. 3-Phospho-D-glycerate + NAD+ <=> 3-Phosphonooxypyruvate + NADH + H+ (R01513, EC 1.1.1.95). Catalysed by D-3-phosphoglycerate dehydrogenase / 2-oxoglutarate reductase: serA_1 (MYXE_33940), serA2 (MYXE_39470).
L-Serine <=> Pyruvate. L-Serine <=> Pyruvate + Ammonia (R00220, EC 4.3.1.19). Catalysed by threonine dehydratase: MYXE_27990, MYXE_28000.
L-Serine <=> O-Phospho-L-serine. O-Phospho-L-serine + H2O <=> L-Serine + Orthophosphate (R00582, EC 3.1.3.3). Catalysed by phosphoserine phosphatase: serB (MYXE_34500).
O-Phospho-L-serine <=> 3-Phosphonooxypyruvate. O-Phospho-L-serine + 2-Oxoglutarate <=> 3-Phosphonooxypyruvate + L-Glutamate (R04173, EC 2.6.1.52). Catalysed by phosphoserine aminotransferase: serC (MYXE_11860).
L-Serine <=> L-Cysteine. L-Serine + Hydrogen sulfide <=> L-Cysteine + H2O (R00891, EC 4.2.1.22). Catalysed by cystathionine beta-synthase: cbs (MYXE_13710).
L-Serine <=> L-Cystathionine. L-Serine + L-Homocysteine <=> L-Cystathionine + H2O (R01290, EC 4.2.1.22). Catalysed by cystathionine beta-synthase: cbs.
L-Cystathionine <=> L-Homocysteine. L-Cystathionine + H2O <=> L-Homocysteine + Ammonia + Pyruvate (R01286, EC 4.4.1.13). Catalysed by cysteine-S-conjugate beta-lyase: MYXE_15800.
L-Homocysteine <=> L-Methionine. 5-Methyltetrahydrofolate + L-Homocysteine <=> Tetrahydrofolate + L-Methionine (R00946, EC 2.1.1.13). Catalysed by 5-methyltetrahydrofolate--homocysteine methyltransferase: metH (MYXE_23000).
2-(2'-Methylthio)ethylmalic acid <=> 3-(2'-Methylthio)ethylmalic acid (R08620, EC 4.2.1.170). Catalysed by 3-isopropylmalate/(R)-2-methylmalate dehydratase large subunit: leuC.
2-Oxo-5-methylthiopentanoic acid <=> Homomethionine. 2-Oxo-5-methylthiopentanoic acid + L-Amino acid <=> Homomethionine + 2-Oxo acid (R08622, EC 2.6.1.-). Catalysed by branched-chain amino acid aminotransferase: ilvE.
L-Homocysteine <=> L-Methionine. 5-Methyltetrahydropteroyltri-L-glutamate + L-Homocysteine <=> Tetrahydropteroyltri-L-glutamate + L-Methionine (R04405, EC 2.1.1.14). Catalysed by 5-methyltetrahydropteroyltriglutamate--homocysteine methyltransferase: metE (MYXE_14490).
L-Homocysteine <=> L-Methionine. S-Methyl-L-methionine + L-Homocysteine <=> 2 L-Methionine (R11063, EC 2.1.1.10). Catalysed by homocysteine S-methyltransferase: mmuM (MYXE_18070).
D-Glycerate <=> 2-Phospho-D-glycerate. D-Glycerate + ATP <=> 2-Phospho-D-glycerate + ADP (R08572, EC 2.7.1.165). Catalysed by glycerate 2-kinase: MYXE_21430.
2-Phospho-D-glycerate <=> Phosphoenolpyruvate. 2-Phospho-D-glycerate <=> Phosphoenolpyruvate + H2O (R00658, EC 4.2.1.11). Catalysed by enolase 1/2/3: eno_1 (MYXE_13280), eno_2 (MYXE_32960).
2-Phospho-D-glycerate <=> 3-Phospho-D-glycerate (R01518, EC 5.4.2.11). Catalysed by 2,3-bisphosphoglycerate-dependent phosphoglycerate mutase: gpmA (MYXE_42850).
Ammonia <=> L-Glutamine. L-Glutamine + H2O <=> L-Glutamate + Ammonia (R00256, EC 3.5.1.2, 6.3.5.5). Catalysed by carbamoyl-phosphate synthase large subunit: carB; carbamoyl-phosphate synthase small subunit: carA; phosphoribosylformylglycinamidine synthase subunit PurQ / glutaminase: purQ (MYXE_07220).
L-Proline <=> (S)-1-Pyrroline-5-carboxylate. L-Proline + NAD+ <=> (S)-1-Pyrroline-5-carboxylate + NADH + H+ (R01248, EC 1.5.1.2). Catalysed by pyrroline-5-carboxylate reductase: proC (MYXE_42200).
L-Proline <=> (S)-1-Pyrroline-5-carboxylate. L-Proline + NADP+ <=> (S)-1-Pyrroline-5-carboxylate + NADPH + H+ (R01251, EC 1.5.1.2). Catalysed by pyrroline-5-carboxylate reductase: proC.
L-Proline <=> (S)-1-Pyrroline-5-carboxylate. L-Proline + Quinone <=> (S)-1-Pyrroline-5-carboxylate + Hydroquinone (R01253, EC 1.5.5.2). Catalysed by proline dehydrogenase: MYXE_15050.
ATP + Glycerol <=> ADP + sn-Glycerol 3-phosphate (R00847, EC 2.7.1.30). Catalysed by glycerol kinase: glpK (MYXE_03690).
Links sn-Glycerol 3-phosphate and Glycerol. sn-Glycerol 3-phosphate + H2O <=> Glycerol + Orthophosphate (R00841, EC 3.1.3.21). Catalysed by glycerol-1-phosphatase: MYXE_05520, MYXE_26740.
Links 1-Acylglycerol and Glycerol. 1-Acylglycerol + H2O <=> Glycerol + Fatty acid (R01351, EC 3.1.1.23). Catalysed by acylglycerol lipase: MYXE_47020.
Links D-Glyceraldehyde and D-Glycerate. D-Glyceraldehyde + NAD+ + H2O <=> D-Glycerate + NADH + H+ (R01752, EC 1.2.1.3). Catalysed by aldehyde dehydrogenase (NAD+): MYXE_01740, aldA, MYXE_08380, MYXE_09000, MYXE_11100, MYXE_17470, MYXE_35880, MYXE_42410, MYXE_46410, MYXE_47590, MYXE_48100.
Links Triacylglycerol and 1,2-Diacyl-sn-glycerol. Triacylglycerol + H2O <=> 1,2-Diacyl-sn-glycerol + Fatty acid (R02250, EC 3.1.1.3). Catalysed by triacylglycerol lipase: MYXE_24760, MYXE_28180.
CDP-diacylglycerol <=> Phosphatidylserine. CDP-diacylglycerol + L-Serine <=> CMP + Phosphatidylserine (R01800, EC 2.7.8.8). Catalysed by CDP-diacylglycerol---serine O-phosphatidyltransferase: pssA (MYXE_43660).
Phosphatidylserine <=> Phosphatidylethanolamine. Phosphatidylserine <=> Phosphatidylethanolamine + CO2 (R02055, EC 4.1.1.65). Catalysed by phosphatidylserine decarboxylase: psd (MYXE_43650).
Phosphatidate <=> CDP-diacylglycerol. CTP + Phosphatidate <=> Diphosphate + CDP-diacylglycerol (R01799, EC 2.7.7.41). Catalysed by phosphatidate cytidylyltransferase: cdsA (MYXE_32700).
Phosphatidate <=> 1-Acyl-sn-glycerol 3-phosphate. Phosphatidate + CoA <=> 1-Acyl-sn-glycerol 3-phosphate + Acyl-CoA (R02241, EC 2.3.1.51). Catalysed by 1-acyl-sn-glycerol-3-phosphate acyltransferase: MYXE_21670.
1,2-Diacyl-sn-glycerol <=> Phosphatidate. ATP + 1,2-Diacyl-sn-glycerol <=> ADP + Phosphatidate (R02240, EC 2.7.1.107). Catalysed by diacylglycerol kinase (ATP): dagK (MYXE_20630).
Links Triacylglycerol and 1,2-Diacyl-sn-glycerol. Triacylglycerol + CoA <=> 1,2-Diacyl-sn-glycerol + Acyl-CoA (R02251, EC 2.3.1.20). Catalysed by wax synthase / diacylglycerol O-acyltransferase: MYXE_15130, MYXE_17790, MYXE_21070, MYXE_33240, tgs3 (MYXE_36760), MYXE_46550; diacylglycerol O-acyltransferase / trehalose O-mycolyltransferase / mycolyltransferase Ag85: fbpA (MYXE_02430), fbpB (MYXE_25070), MYXE_46510, fbpC (MYXE_47940).
ADP <=> ATP. ATP + NDP <=> ADP + Nucleoside triphosphate (R00331, EC 2.7.4.6). Catalysed by nucleoside-diphosphate kinase: MYXE_18200.
L-Glutamate 5-semialdehyde <=> L-Glutamyl 5-phosphate. L-Glutamate 5-semialdehyde + Orthophosphate + NADP+ <=> L-Glutamyl 5-phosphate + NADPH + H+ (R03313, EC 1.2.1.41). Catalysed by glutamate-5-semialdehyde dehydrogenase: proA (MYXE_18320).
N-Acetyl-L-glutamate 5-semialdehyde <=> N-Acetyl-L-glutamate 5-phosphate. N-Acetyl-L-glutamate 5-semialdehyde + Orthophosphate + NADP+ <=> N-Acetyl-L-glutamate 5-phosphate + NADPH + H+ (R03443, EC 1.2.1.38). Catalysed by N-acetyl-gamma-glutamyl-phosphate reductase: argC (MYXE_26910).
sn-Glycerol 3-phosphate <=> Glycerone phosphate. sn-Glycerol 3-phosphate + NAD+ <=> Glycerone phosphate + NADH + H+ (R00842, EC 1.1.1.94). Catalysed by glycerol-3-phosphate dehydrogenase (NAD(P)+): gpsA (MYXE_33780), MYXE_41380, MYXE_41390.
